Onthocola_B_stercoravium_corn_gapFilled_adapted (ParkinsonLab/Chicken_microbiome): bile acids 3-O-epimerization
Organism: an organism or community that the file does not name
8 reactions and 2 genes.

- NAD + Lithocholate <-> H+ + NADH + 3-Oxo-5beta-cholanate in the cytosol. 3alpha-Hydroxy-5beta-cholanate:NAD+ oxidoreductase (EC 1.1.1.52), encoded by k141_220_4224_4958.
- NAD + Isolithocholate <-> H+ + NADH + 3-Oxo-5beta-cholanate in the cytosol. 3beta-hydroxycholanate 3-dehydrogenase (NAD+) forming isoLCA (EC 1.1.1.391), encoded by k141_211_1914_2696.
- NAD + Cholate <-> H+ + NADH + (5beta,7alpha,12alpha)-7,12-dihydroxy-3-oxocholan-24-oate in the cytosol. 3,7,12-trioxo-5beta-cholanate dehydrogenase (EC 1.1.1.52), encoded by k141_220_4224_4958.
- H+ + NADH + (5beta,7alpha,12alpha)-7,12-dihydroxy-3-oxocholan-24-oate <-> NAD + (3beta,5beta,7alpha,12alpha)-3,7,12-trihydroxycholan-24-oate in the cytosol. 3beta-hydroxysteroid dehydrogenase (EC 1.1.1.391), encoded by k141_211_1914_2696.
- NAD + 3beta,12alpha-dihydroxy-5beta-cholan-24-oate <-> H+ + NADH + (5beta,12alpha)-12-hydroxy-3-oxocholan-24-oate in the cytosol. 3beta-hydroxycholanate 3-dehydrogenase (NAD+) forming isoDCA (EC 1.1.1.391), encoded by k141_211_1914_2696.
- NAD + Deoxycholate <-> H+ + NADH + (5beta,12alpha)-12-hydroxy-3-oxocholan-24-oate in the cytosol. 3alpha-hydroxycholanate dehydrogenase (NAD+) utilizing DCA (EC 1.1.1.52), encoded by k141_220_4224_4958.
- NAD [cytosol] + Cholate [extracellular space] <-> H+ [cytosol] + NADH [cytosol] + (5beta,7alpha,12alpha)-7,12-dihydroxy-3-oxocholan-24-oate [extracellular space]. 3-alpha hydroxysteroid dehydrogenase, NAD+ dependent (EC 1.1.1.52), encoded by k141_220_4224_4958.
- H+ [cytosol] + NADH [cytosol] + (5beta,7alpha,12alpha)-7,12-dihydroxy-3-oxocholan-24-oate [extracellular space] <-> NAD [cytosol] + (3beta,5beta,7alpha,12alpha)-3,7,12-trihydroxycholan-24-oate [extracellular space]. 3-beta hydroxysteroid dehydrogenase, NAD+ dependent (EC 1.1.1.391), encoded by k141_211_1914_2696.